phosphatidylethanolamine biosynthesis II in an organism or community that the file does not name
Subsystem of Core_model_1_0_0_alpha (Subasree514/Flux_Simulations), a genome-scale metabolic model of an organism or community that the file does not name. It holds 4 reactions.

1. ETHANOLAMINE-KINASE-RXN:Ethanolamine kinase (ETHANOLAMINE_KINASE_RXN_c), EC 2.7.1.82
   ATP + ETHANOL-AMINE => H+ + PHOSPHORYL-ETHANOLAMINE + ADP  (cytoplasm)

2. 2.7.1.82-ethanolamine kinase (ETHANOLAMINE_KINASE_RXN_m)
   ETHANOL-AMINE + ATP => PHOSPHORYL-ETHANOLAMINE + ADP + H+  (mitochondrion)

3. 2.7.7.14-RXN (2.7.7.14_RXN_m)
   CTP + H+ + PHOSPHORYL-ETHANOLAMINE => CDP-ETHANOLAMINE + PPi  (mitochondrion)

4. ETHANOLAMINEPHOSPHOTRANSFERASE-RXN:Ethanolaminephosphotransferase (ETHANOLAMINEPHOSPHOTRANSFERASE_RXN_r), EC 2.7.8.1
   1,2-Diacyl-sn-glycerol [endoplasmic reticulum] + CDP-ETHANOLAMINE [mitochondrion] => H+ [cytoplasm] + CMP [mitochondrion] + L-1-PHOSPHATIDYL-ETHANOLAMINE [endoplasmic reticulum]